One subsystem of AGORA2 Salmonella enterica subsp enterica serovar Muenchen str 2009K 0951, a genome-scale metabolic model of Salmonella enterica subsp enterica serovar Muenchen str 2009K 0951, version 2.01: 3 reactions and 2 genes.

1. 3-Hydroxy-OPC4-CoA :NAD+ Oxidoreductase
   3-Hydroxy-OPC4-CoA + NAD+ <-> 3-Oxo-OPC4-CoA + H+ + NADH  (cytosol)
   Genes: L097_RS12100 or L097_RS20150

2. 3-Hydroxy-OPC6-CoA:NAD+ Oxidoreductase
   3-Hydroxy-OPC6-CoA + NAD+ <-> 3-Oxo-OPC6-CoA + H+ + NADH  (cytosol)
   Genes: L097_RS12100 or L097_RS20150

3. 3-Hydroxy-OPC8-CoA:NAD+ Oxidoreductase
   3-Hydroxy-OPC8-CoA + NAD+ <-> 3-Oxo-OPC8-CoA + H+ + NADH  (cytosol)
   Genes: L097_RS12100 or L097_RS20150

Subsystem: Fatty acid biosynthesis